PR_SR_Cellulose (itsamit/BovineGut): Vitamin B6 metabolism
Organism: an organism or community that the file does not name
18 reactions and 11 genes.
The model file names no subsystems; reactions are grouped by the subsystem or pathway that their identifiers have in BiGG, VMH, KEGG or MetaCyc, so a group may be only a fragment of its pathway.

1. D-erythrose 4-phosphate:NAD+ oxidoreductase, EC 1.2.1.72
   D-Erythrose4-phosphate + H2O + NAD → 4-Phosphoerythronate + NADH + 2 H+  (c0sr)
   Genes: fig|6666666.1104745.peg.130

2. NAD-dependent threonine 4-phosphate dehydrogenase, EC 1.1.1.262
   4-(Phosphonooxy)-threonine + NAD ⇌ NADH + H+ + 2-Amino-3-oxo-4-phosphonooxybutyrate  (c0sr)
   Genes: fig|6666666.1104745.peg.246 or fig|6666666.1104745.peg.246

3. rxn05116
   2-Amino-3-oxo-4-phosphonooxybutyrate + H+ → 3-Amino-2-oxopropyl phosphate + CO2  (c0sr)
   Genes: fig|6666666.1104745.peg.246

4. ATP:pyridoxal 5'-phosphotransferase, EC 2.7.1.35
   Pyridoxal + ATP ⇌ Pyridoxal phosphate + ADP + H+  (c0sr)
   Genes: fig|6666666.1104745.peg.1572 or fig|6666666.1104745.peg.603

5. O-Phospho-4-hydroxy-L-threonine phospho-lyase (adding water), EC 4.2.3.1
   H2O + 4-(Phosphonooxy)-threonine → 4-Hydroxy-L-threonine + Phosphate  (c0sr)
   Genes: fig|6666666.1104745.peg.359

6. ATP pyridoxine 5 phosphotransferase, EC 2.7.1.-, 2.7.1.35
   Pyridoxol + ATP ⇌ Pyridoxine phosphate + ADP + H+  (c0sr)
   Genes: fig|6666666.1104745.peg.1572 or fig|6666666.1104745.peg.603

7. ATP:pyridoxal 5'-phosphotransferase, EC 2.7.1.35
   PM + ATP ⇌ Pyridoxamine phosphate + ADP + H+  (c0sr)
   Genes: fig|6666666.1104745.peg.1572 or fig|6666666.1104745.peg.603

8. O-Phospho-4-hydroxy-L-threonine:2-oxoglutarate aminotransferase, EC 2.6.1.52
   2-Oxoglutarate + 4-(Phosphonooxy)-threonine ⇌ 2-Oxo-3-hydroxy-4-phosphobutanoate + L-Glutamate  (c0sr)
   Genes: fig|6666666.1104745.peg.1241

9. Pyridoxal 5 phosphate synthase
   L-Glutamine + D-Ribulose5-phosphate + Glyceraldehyde3-phosphate → L-Glutamate + Pyridoxal phosphate + 3 H2O + Phosphate + H+  (c0sr)
   Genes: unknown gene

10. D-erythrose 4-phosphate:NAD+ oxidoreductase, EC 1.2.1.72
   D-Erythrose4-phosphate + H2O + NAD → 4-Phosphoerythronate + NADH + 2 H+  (c0pr)
   Genes: fig|6666666.670881.peg.1764

11. NAD-dependent threonine 4-phosphate dehydrogenase, EC 1.1.1.262
   4-(Phosphonooxy)-threonine + NAD ⇌ NADH + H+ + 2-Amino-3-oxo-4-phosphonooxybutyrate  (c0pr)
   Genes: fig|6666666.670881.peg.1644 or fig|6666666.670881.peg.1644

12. rxn05116
   2-Amino-3-oxo-4-phosphonooxybutyrate + H+ → 3-Amino-2-oxopropyl phosphate + CO2  (c0pr)
   Genes: fig|6666666.670881.peg.1644

13. ATP:pyridoxal 5'-phosphotransferase, EC 2.7.1.35
   Pyridoxal + ATP ⇌ Pyridoxal phosphate + ADP + H+  (c0pr)
   Genes: fig|6666666.670881.peg.2780

14. O-Phospho-4-hydroxy-L-threonine phospho-lyase (adding water), EC 4.2.3.1
   H2O + 4-(Phosphonooxy)-threonine → 4-Hydroxy-L-threonine + Phosphate  (c0pr)
   Genes: fig|6666666.670881.peg.1073

15. ATP pyridoxine 5 phosphotransferase, EC 2.7.1.-, 2.7.1.35
   Pyridoxol + ATP ⇌ Pyridoxine phosphate + ADP + H+  (c0pr)
   Genes: fig|6666666.670881.peg.2780

16. ATP:pyridoxal 5'-phosphotransferase, EC 2.7.1.35
   PM + ATP ⇌ Pyridoxamine phosphate + ADP + H+  (c0pr)
   Genes: fig|6666666.670881.peg.2780

17. O-Phospho-4-hydroxy-L-threonine:2-oxoglutarate aminotransferase, EC 2.6.1.52
   2-Oxoglutarate + 4-(Phosphonooxy)-threonine ⇌ 2-Oxo-3-hydroxy-4-phosphobutanoate + L-Glutamate  (c0pr)
   Genes: fig|6666666.670881.peg.1092

18. Pyridoxal 5 phosphate synthase
   L-Glutamine + Glyceraldehyde3-phosphate + D-Ribulose5-phosphate → 3 H2O + Phosphate + L-Glutamate + Pyridoxal phosphate + H+  (c0pr)
   Genes: unknown gene

Genes: fig|6666666.1104745.peg.130, fig|6666666.1104745.peg.246, fig|6666666.1104745.peg.1572, fig|6666666.1104745.peg.603, fig|6666666.1104745.peg.359, fig|6666666.1104745.peg.1241, fig|6666666.670881.peg.1764, fig|6666666.670881.peg.1644, fig|6666666.670881.peg.2780, fig|6666666.670881.peg.1073, fig|6666666.670881.peg.1092